AGORA 1.03 Hafnia alvei BIDMC 31: genome-scale metabolic model of Hafnia alvei BIDMC 31
AGORA reconstructs the metabolism of human gut microbes semi-automatically (Magnusdottir et al. 2017, PMID 27893703).

The model has 1884 reactions, 1475 metabolites and 1450 genes. Metabolites by compartment: cytosol 1274, extracellular space 201.

Subsystems (reactions, genes):
- Transport, extracellular: 247, 341
- Glycerophospholipid metabolism: 236, 36
- Exchange/demand reaction: 211, 101
- Fatty acid synthesis: 147, 21
- Nucleotide interconversion: 77, 56
- Arginine and proline metabolism: 39, 57
- Cell wall biosynthesis: 39, 29
- Glycolysis/gluconeogenesis: 36, 59
- Vitamin B12 metabolism: 34, 27
- Valine, leucine, and isoleucine metabolism: 33, 35
- Lipopolysaccharide biosynthesis: 30, 19
- Methionine and cysteine metabolism: 29, 33
- Pyruvate metabolism: 27, 41
- Pentose phosphate pathway: 27, 44
- Phenylalanine metabolism: 25, 34
- Glycine, serine, alanine, and threonine metabolism: 25, 42
- Folate metabolism: 25, 19
- Citric acid cycle: 24, 39
- Starch and sucrose metabolism: 24, 24
- Pyrimidine synthesis: 24, 23
- Ubiquinone and other terpenoid-quinone biosynthesis: 23, 20
- Reactions with no subsystem: 23, 63
- Pentose and glucuronate interconversions: 22, 31
- NAD metabolism: 20, 19
- Histidine metabolism: 19, 24
- Peptide metabolism: 18, 8
- Tyrosine metabolism: 17, 32
- Pyrimidine catabolism: 17, 16
- Fructose and mannose metabolism: 17, 26
- Glyoxylate and dicarboxylate metabolism: 15, 30
- Aminosugar metabolism: 14, 19
- Vitamin B2 metabolism: 14, 15
- Terpenoid backbone biosynthesis: 14, 8
- Propanoate metabolism: 13, 26
- CoA synthesis: 13, 12
- Butanoate metabolism: 13, 17
- Vitamin B6 metabolism: 13, 13
- Purine catabolism: 13, 15
- Purine synthesis: 13, 13
- Alanine and aspartate metabolism: 13, 25
- Tryptophan metabolism: 12, 14
- Benzoate degradation: 11, 17
- Galactose metabolism: 11, 17
- Lysine metabolism: 10, 13
- Inositol phosphate metabolism: 9, 12
- Glutathione metabolism: 9, 16
- Glutamate metabolism: 9, 13
- Fatty acid oxidation: 9, 13
- Biotin metabolism: 9, 11
- Heme synthesis: 9, 8
- Ascorbate and aldarate metabolism: 7, 8
- Urea cycle: 7, 8
- Thiamine metabolism: 7, 10
- Unassigned: 7, 17
- Sulfur metabolism: 6, 9
- Cholesterol metabolism: 5, 5
- Nitrogen metabolism: 5, 13
- beta-Alanine metabolism: 4, 9
- Nucleotide salvage pathway: 4, 4
- Others: 4, 8
- Plant polysaccharide degradation: 4, 2
- Naphthalene degradation: 4, 3
- Methane metabolism: 3, 5
- Tetrahydrobiopterin metabolism: 3, 3
- Miscellaneous: 3, 5
- Selenoamino acid metabolism: 3, 4
- ROS detoxification: 3, 7
- Polycyclic aromatic hydrocarbon degradation: 2, 1
- Aminobenzoate degradation: 2, 2
- Biosynthesis of siderophore group nonribosomal peptides: 2, 5
- Nucleotide sugar metabolism: 2, 3
- tRNA Charging: 2, 2
- Squalene and cholesterol synthesis: 2, 2
- CoA catabolism: 2, 3
- Vitamin A metabolism: 2, 6
- Phosphonate and phosphinate metabolism: 1, 1
- O-Glycan degradation: 1, 3
- Aminophosphonate metabolism: 1, 1
- Oxidative phosphorylation: 1, 2
- Lipoate metabolism: 1, 3
- Carbon fixation in photosynthetic organisms: 1, 1
- Steroid metabolism: 1, 2
- Bile acid synthesis: 1, 5

Biomass reaction biomass413: 0.0030965 10-Formyltetrahydrofolate + 0.0030965 2-Demethylmenaquinone 8 + 0.0030965 5-Methyltetrahydrofolate + 0.0030965 acyl carrier protein + 0.025011 Peptidoglycan polymer (n subunits) + 0.0030965 Adenosylcobalamin + 0.42793 L-alanine + 0.0030965 S-Adenosyl-L-methionine + 0.2467 L-argininium(1+) + 0.20083 L-asparagine + 0.20083 L-aspartate(1-) + 40.1102 ATP + 0.0030965 calcium(2+) + 0.0030965 Chloride + 0.010648 cardiolipin (tetraoctadecanoyl, n-C18:0) + 0.010648 cardiolipin (14-methyl-hexadecanoyl, anteiso-C17) + 0.010648 cardiolipin (15-methyl-hexadecanoyl, iso-C17) + 0.0030965 Coenzyme A + 0.0030965 Co2+ + 0.025011 core oligosaccharide lipid A + 0.084104 CTP + 0.0030965 Cu2+ + 0.076146 L-cysteine + 0.013668 dATP + 0.018371 dCTP + 0.018371 dGTP + DNA replication + 0.013668 dTTP + 0.0030965 Flavin adenine dinucleotide oxidized + 0.0030965 Fe2+ + 0.0030965 Fe3+ + 0.21909 L-glutamine + 0.21909 L-glutamate(1-) + 0.50987 Glycine + 0.0030965 Reduced glutathione + 0.13541 GTP + 35.5403 Water + 0.079264 L-histidine + 0.2418 L-isoleucine + 0.0030965 potassium + 0.37539 L-leucine + 0.28544 L-lysinium(1+) + 0.1278 L-methionine + 0.0030965 magnesium + 0.0030965 Mn2+ + 0.0030965 Menaquinone 8 + 0.0030965 Nicotinamide adenine dinucleotide + 0.0030965 Nicotinamide adenine dinucleotide phosphate + 0.010648 phosphatidylethanolamine (dioctadecanoyl, n-C18:0) + 0.010648 Phosphatidylethanolamine (14-methyl-hexadecanoyl, anteiso-C17) + 0.010648 Phosphatidylethanolamine (15-methyl-hexadecanoyl, iso-C17) + 0.010648 Phosphatidylglycerol (dioctadecanoyl, n-C18:0) + 0.010648 Phosphatidylglycerol (14-methyl-hexadecanoyl, anteiso-C17) + 0.010648 Phosphatidylglycerol (15-methyl-hexadecanoyl, iso-C17) + 0.15452 L-phenylalanine + 0.0030965 Protoheme + 0.18435 L-proline + Protein biosynthesis + 0.0030965 Putrescine + 0.0030965 Pyridoxal 5-phosphate + 0.0030965 Ubiquinone-8 + 0.0030965 Riboflavin + RNA transcription + 0.17946 L-serine + 0.0030965 Siroheme + 0.0030965 sulfate + 0.0030965 Spermidine + 0.0030965 5,6,7,8-Tetrahydrofolate + 0.0030965 Thiamine diphosphate + 0.21107 L-threonine + 0.047202 L-tryptophan + 0.12068 L-tyrosine + 0.025011 Undecaprenyl diphosphate + 0.090832 UTP + 0.35223 L-valine + 0.0030965 Zinc => 0.025011 Peptidoglycan polymer (n-1 subunits) + 40 ADP + 0.0030965 apoprotein + Produced biomass + 0.0030965 Cobinamide + 0.0030965 5,6-Dimethylbenzimidazole + 40 proton + 39.9969 hydrogenphosphate + 0.4846 Diphosphate